Cysteine and methionine metabolism in Lentilactobacillus parabuchneri
Subsystem of Lactobacillus parabuchneri strain FAM21823 (Tjmoutinho/Lactobacillus), a genome-scale metabolic model of Lentilactobacillus parabuchneri. It holds 15 reactions and 13 genes.
The model file names no subsystems; reactions are grouped by the subsystem or pathway that their identifiers have in BiGG, VMH, KEGG or MetaCyc, so a group may be only a fragment of its pathway.

- H2O + 5-Methylthioadenosine <=> Adenine + 5-Methylthio-D-ribose in the cytosol. Methylthioadenosine methylthioribohydrolase (EC 3.2.2.16, 3.2.2.9), encoded by 152331_._17_._peg_._260 and 152331_._17_._peg_._260.
- H2O + S-Adenosyl-homocysteine <=> Adenine + S-Ribosylhomocysteine in the cytosol. S-Adenosyl-L-homocysteine homocysteinylribohydrolase (EC 3.2.2.9), encoded by 152331_._17_._peg_._260 and 152331_._17_._peg_._260.
- Acetyl-CoA + L-Homoserine => CoA + O-Acetyl-L-homoserine in the cytosol. Acetyl-CoA:L-homoserine O-acetyltransferase (EC 2.3.1.31), encoded by 152331_._17_._peg_._1658.
- H2S2O3 + O-Acetyl-L-homoserine + trdrd => Acetate + H+ + Sulfite + Homocysteine + trdox in the cytosol. O-acetyl-L-homoserine acetate-lyase (L-homocysteine forming), encoded by 152331_._17_._peg_._1656.
- L-Cysteine + O-Acetyl-L-homoserine <=> Acetate + H+ + Cystathionine in the cytosol. O-Acetyl-L-homoserine succinate-lyase (adding cysteine) (EC 2.5.1.48), encoded by 152331_._17_._peg_._314.
- 3-Sulfolactate <=> Pyruvate + Sulfite in the cytosol. 3-sulfolactate bisulfite-lyase (EC 4.4.1.24), encoded by 152331_._17_._peg_._1172.
- S-Adenosyl-L-methionine + Homocysteine => S-Adenosyl-homocysteine + L-Methionine + H+ in the cytosol. S-Adenosyl-L-methionine:L-homocysteine S-methyltransferase (EC 2.1.1.10), encoded by 152331_._17_._peg_._1112.
- Homocysteine + 5-Methyltetrahydropteroyltri-L-glutamate <=> L-Methionine + Tetrahydropteroyltri-L-glutamate in the cytosol. 5-Methyltetrahydropteroyltri-L-glutamate:L-homocysteine S-methyltransferase (EC 2.1.1.14), encoded by 152331_._17_._peg_._657.
- H2O + ATP + L-Methionine => Phosphate + PPi + S-Adenosyl-L-methionine + H+ in the cytosol. ATP:L-methionine S-adenosyltransferase (EC 2.5.1.6), encoded by 152331_._17_._peg_._2082.
- L-Glutamate + 4-methylthio 2-oxobutyrate <=> 2-Oxoglutarate + L-Methionine in the cytosol. 2-keto-4-methylthiobutyrate transamination (EC 2.6.1.5, 2.6.1.57), encoded by 152331_._17_._peg_._176.
- H2S + O-Acetyl-L-homoserine => Acetate + Homocysteine in the cytosol. O-acetyl-L-homoserine:hydrogen sulfide S-(3-amino-3-carboxypropyl)transferase (EC 2.5.1.49, 4.2.99.10), encoded by 152331_._17_._peg_._1656.
- NAD + 3-Mercaptolactate <=> NADH + H+ + Mercaptopyruvate in the cytosol. 3-Mercaptolactate:NAD+ oxidoreductase (EC 1.1.1.27), encoded by 152331_._17_._peg_._1856 or 152331_._17_._peg_._721 or 152331_._17_._peg_._724.
- Succinyl-CoA + L-Homoserine => CoA + O-Succinyl-L-homoserine in the cytosol. Succinyl-CoA:L-homoserine O-succinyltransferase (EC 2.3.1.46), encoded by 152331_._17_._peg_._1655.
- H2S + O-Succinyl-L-homoserine => Succinate + Homocysteine in the cytosol. O4-succinyl-L-homoserine:hydrogen sulfide S-(3-amino-3-carboxypropyl)transferase (EC 2.5.1.-, 2.5.1.48), encoded by 152331_._17_._peg_._1656.
- H2O + O-Succinyl-L-homoserine => NH3 + Succinate + H+ + 2-Oxobutyrate in the cytosol. O-Succinyl-L-homoserine succinate-lyase (deaminating; 2-oxobutanoate-forming) (EC 2.5.1.48, 4.3.1.-), encoded by 152331_._17_._peg_._314.

Genes: 152331_._17_._peg_._260, 152331_._17_._peg_._1112, 152331_._17_._peg_._1656, 152331_._17_._peg_._657, 152331_._17_._peg_._2082, 152331_._17_._peg_._314, 152331_._17_._peg_._1658, 152331_._17_._peg_._1856, 152331_._17_._peg_._721, 152331_._17_._peg_._724, 152331_._17_._peg_._1172, 152331_._17_._peg_._176, 152331_._17_._peg_._1655